A KEGG organism pathway
Organism: Xanthomonas citri pv. citri UI7 (Prokaryotes > Bacteria > other Gammaproteobacteria > Xanthomonas)
Projected from a reference pathway through KEGG orthologs, so not all of it need apply to this organism.

## Reaction sequence 1
1. Acetyl-CoA + Oxaloacetate <=> Citrate. Citrate + CoA <=> Acetyl-CoA + H2O + Oxaloacetate (R00351, EC 2.3.3.1). Catalysed by citrate synthase: J159_03548.
2. Citrate <=> cis-Aconitate. Citrate <=> cis-Aconitate + H2O (R01325, EC 4.2.1.3). Catalysed by aconitate hydratase: J159_02026; aconitate hydratase 2 / 2-methylisocitrate dehydratase: J159_02029.
3. cis-Aconitate <=> Isocitrate. Isocitrate <=> cis-Aconitate + H2O (R01900, EC 4.2.1.3). Catalysed by aconitate hydratase: J159_02026; aconitate hydratase 2 / 2-methylisocitrate dehydratase: J159_02029.
4. Isocitrate => Glyoxylate. Isocitrate <=> Succinate + Glyoxylate (R00479, EC 4.1.3.1). Catalysed by isocitrate/methylisocitrate lyase: J159_00373.
5. Acetyl-CoA + Glyoxylate <=> (S)-Malate. (S)-Malate + CoA <=> Acetyl-CoA + H2O + Glyoxylate (R00472, EC 2.3.3.9). Catalysed by malate synthase: J159_00372.
6. (S)-Malate <=> Oxaloacetate. (S)-Malate + NAD+ <=> Oxaloacetate + NADH + H+ (R00342, EC 1.1.1.37). Catalysed by malate dehydrogenase: J159_01130.

## Further reactions
- Acetyl-CoA => Acetoacetyl-CoA. 2 Acetyl-CoA <=> CoA + Acetoacetyl-CoA (R00238, EC 2.3.1.9). Catalysed by acetyl-CoA C-acetyltransferase: J159_00328, J159_01489.
- Acetoacetyl-CoA => (R)-3-Hydroxybutanoyl-CoA. (R)-3-Hydroxybutanoyl-CoA + NADP+ <=> Acetoacetyl-CoA + NADPH + H+ (R01977, EC 1.1.1.36). Catalysed by acetoacetyl-CoA reductase: J159_03648, J159_02561.
- 2-Phosphoglycolate => Glycolate. 2-Phosphoglycolate + H2O <=> Glycolate + Orthophosphate (R01334, EC 3.1.3.18). Catalysed by phosphoglycolate phosphatase: J159_03505, J159_03779, J159_00688.
- Hydrogen peroxide => Oxygen. 2 Hydrogen peroxide <=> Oxygen + 2 H2O (R00009, EC 1.11.1.6). Catalysed by catalase: J159_01347, J159_04117, J159_04157.
- Glycine => L-Serine. 5,10-Methylenetetrahydrofolate + Glycine + H2O <=> Tetrahydrofolate + L-Serine (R00945, EC 2.1.2.1). Catalysed by glycine hydroxymethyltransferase: J159_00863.
- Hydroxypyruvate => D-Glycerate. D-Glycerate + NAD+ <=> Hydroxypyruvate + NADH + H+ (R01388, EC 1.1.1.81). Catalysed by glyoxylate/hydroxypyruvate/2-ketogluconate reductase: J159_02889.
- Hydroxypyruvate => D-Glycerate. D-Glycerate + NADP+ <=> Hydroxypyruvate + NADPH + H+ (R01392, EC 1.1.1.79, 1.1.1.81). Catalysed by glyoxylate/hydroxypyruvate/2-ketogluconate reductase: J159_02889.
- Glycine => Ammonia. Glycine + Tetrahydrofolate + NAD+ <=> 5,10-Methylenetetrahydrofolate + Ammonia + CO2 + NADH + H+ (R01221, EC 1.4.1.27). Catalysed by glycine cleavage system P protein (glycine dehydrogenase): J159_01350; dihydrolipoyl dehydrogenase: J159_03816, J159_01681; glycine cleavage system T protein (aminomethyltransferase): J159_03222; glycine cleavage system H protein: J159_03221.
- Glycolate <=> Glyoxylate. Glycolate + NADP+ <=> Glyoxylate + NADPH + H+ (R00465, EC 1.1.1.79). Catalysed by glyoxylate/hydroxypyruvate/2-ketogluconate reductase: J159_02889.
- L-Glutamate => L-Glutamine. ATP + L-Glutamate + Ammonia <=> ADP + Orthophosphate + L-Glutamine (R00253, EC 6.3.1.2). Catalysed by glutamine synthetase: J159_02642, J159_02644, J159_00319.
- D-Glycerate => 2-Phospho-D-glycerate. D-Glycerate + ATP <=> 2-Phospho-D-glycerate + ADP (R08572, EC 2.7.1.165). Catalysed by glycerate 2-kinase: J159_04492.
- Acetate => Acetyl-CoA. ATP + Acetate + CoA <=> AMP + Diphosphate + Acetyl-CoA (R00235, EC 6.2.1.1). Catalysed by acetyl-CoA synthetase: J159_04308.
- 4-Hydroxy-2-oxoglutarate <=> Pyruvate + Glyoxylate (R00470, EC 4.1.3.42). Catalysed by 2-dehydro-3-deoxyphosphogluconate aldolase / (4S)-4-hydroxy-2-oxoglutarate aldolase: J159_02214.
- N-Formylderivatives => Formate. N-Formyl-L-glutamate + H2O <=> Formate + L-Glutamate (R00525, EC 3.5.1.68). Catalysed by N-formylglutamate deformylase: J159_01785.
- N-Formylderivatives => Formate. 10-Formyltetrahydrofolate + H2O <=> Formate + Tetrahydrofolate (R00944, EC 3.5.1.10). Catalysed by formyltetrahydrofolate deformylase: J159_00440.

## Compounds on the reference map, across all species
Oxygen; CO2; Ammonia; Pyruvate; Acetyl-CoA; L-Glutamate; 2-Oxoglutarate; Hydrogen peroxide; Acetate; Oxaloacetate; Glycine; Succinate; Glyoxylate; Formate; L-Glutamine; L-Serine; Succinyl-CoA; Propanoyl-CoA; Glycerone phosphate; Butanoyl-CoA; (S)-Malate; Citrate; Glycolate; Hydroxypyruvate; 3-Phospho-D-glycerate; Oxalate; D-Glycerate; Glycolaldehyde; Isocitrate; Oxalyl-CoA; Acetoacetyl-CoA; cis-Aconitate; meso-Tartaric acid; 2-Phospho-D-glycerate; (S)-Methylmalonyl-CoA; Formyl-CoA; Crotonoyl-CoA; Pentanoyl-CoA; (R,R)-Tartaric acid; Dihydroxyfumarate; 2-Phosphoglycolate; 4-Hydroxy-2-oxoglutarate; 2-Hydroxy-3-oxopropanoate; D-Ribulose 1,5-bisphosphate; (R)-Methylmalonyl-CoA; Ethylene glycol; Mesaconate; 3-Ethylmalate; 3-Oxalomalate; 3-Propylmalate; Formyl phosphate; 2-Hydroxy-3-oxoadipate; 2-Hydroxy-3-oxosuccinate; trans-2,3-Epoxysuccinate; (R)-3-Hydroxybutanoyl-CoA; L-threo-3-Methylaspartate; L-Malyl-CoA; L-erythro-3-Methylmalyl-CoA; 2-Methylfumaryl-CoA; N-Formylderivatives; (2S)-Ethylmalonyl-CoA; (2S)-Methylsuccinyl-CoA; (2R)-Ethylmalonyl-CoA; D-Ribulose 1-phosphate

The pathway described above: Glyoxylate and dicarboxylate metabolism - Xanthomonas citri pv. citri UI7
KEGG pathway xcu00630
Class: Metabolism > Carbohydrate metabolism

## Modules complete in this genome
- Glyoxylate cycle (M00012)
- Glycine cleavage system (M00621)

## Related pathways
- Glycolysis / Gluconeogenesis; Citrate cycle (TCA cycle); Pentose phosphate pathway; Ascorbate and aldarate metabolism; Fatty acid degradation; Purine metabolism; Alanine, aspartate and glutamate metabolism; Glycine, serine and threonine metabolism; Pyruvate metabolism; Carbon fixation in photosynthetic organisms; Vitamin B6 metabolism; Nitrogen metabolism
